Cardiolipin Biosynthesis CL(14:0/i-15:0/19:0/a-25:0) (SMP0634272)

Organism: Rattus norvegicus
Category: Metabolite Pathway / Metabolic
Propagated by homology from SMP0203383

Description
Cardiolipin (CL) is an important component of the inner mitochondrial membrane where it constitutes about 20% of the total lipid composition. It is essential for the optimal function of numerous enzymes that are involved in mitochondrial energy metabolism (Wikipedia). Cardiolipin biosynthesis occurs mainly in the mitochondria, but there also exists an alternative synthesis route for CDP-diacylglycerol that takes place in the endoplasmic reticulum. This second route may supplement this pathway. All membrane-localized enzymes are coloured dark green in the image. First, dihydroxyacetone phosphate (or glycerone phosphate) from glycolysis is used by the cytosolic enzyme glycerol-3-phosphate dehydrogenase [NAD(+)] to synthesize sn-glycerol 3-phosphate. Second, the mitochondrial outer membrane enzyme glycerol-3-phosphate acyltransferase esterifies an acyl-group to the sn-1 position of sn-glycerol 3-phosphate to form 1-acyl-sn-glycerol 3-phosphate (lysophosphatidic acid or LPA). Third, the enzyme 1-acyl-sn-glycerol-3-phosphate acyltransferase converts LPA into phosphatidic acid (PA or 1,2-diacyl-sn-glycerol 3-phosphate) by esterifying an acyl-group to the sn-2 position of the glycerol backbone. PA is then transferred to the inner mitochondrial membrane to continue cardiolipin synthesis. Fourth, magnesium-dependent phosphatidate cytidylyltransferase catalyzes the conversion of PA into CDP-diacylglycerol. Fifth, CDP-diacylglycerol--glycerol-3-phosphate 3-phosphatidyltransferase synthesizes phosphatidylglycerophosphate (PGP). Sixth, phosphatidylglycerophosphatase and protein-tyrosine phosphatase dephosphorylates PGP to form phosphatidylglycerol (PG). Last, cardiolipin synthase catalyzes the synthesis of cardiolipin by transferring a phosphatidyl group from a second CDP-diacylglycerol to PG. It requires a divalent metal cation cofactor.

References
PMID 15057822, PMID 22673903, PMID 15489334, PMID 15632090